Pentose phosphate pathway in Clostridiales bacterium
Subsystem of . (ModelSEED/MicrobiomeNotebooks), a genome-scale metabolic model of Clostridiales bacterium. It holds 17 reactions and 30 genes.
The model file names no subsystems; reactions are grouped by the subsystem or pathway that their identifiers have in BiGG, VMH, KEGG or MetaCyc, so a group may be only a fragment of its pathway.

1. ATP:D-ribose 5-phosphotransferase (rxn00772_c0), EC 2.7.1.15
   ATP + D-Ribose => ADP + H+ + ribose-5-phosphate  (cytosol)
   Genes: JCPJNN_22425 or JCPJNN_28290

2. D-ribose-5-phosphate aldose-ketose-isomerase (rxn00777_c0), EC 5.3.1.6
   ribose-5-phosphate <=> D-Ribulose5-phosphate  (cytosol)
   Genes: JCPJNN_02185 or JCPJNN_11775 or JCPJNN_17125 or JCPJNN_20895 or JCPJNN_05625

3. D-Ribulose-5-phosphate 3-epimerase (rxn01116_c0), EC 5.1.3.1
   D-Ribulose5-phosphate <=> D-Xylulose5-phosphate  (cytosol)
   Genes: JCPJNN_15975

4. D-Xylulose 5-phosphate D-glyceraldehyde-3-phosphate-lyase (adding phosphate; acetyl-phosphate-forming) (rxn01187_c0), EC 4.1.2.22, 4.1.2.9
   Phosphate + D-Xylulose5-phosphate => H2O + Glyceraldehyde3-phosphate + Acetylphosphate  (cytosol)
   Genes: JCPJNN_10435

5. 2-deoxy-D-ribose-5-phosphate acetaldehyde-lyase (D-glyceraldehyde-3-phosphate-forming) (rxn00784_c0), EC 4.1.2.4
   deoxyribose-5-phosphate <=> Acetaldehyde + Glyceraldehyde3-phosphate  (cytosol)
   Genes: JCPJNN_03480

6. Sedoheptulose-7-phosphate:D-glyceraldehyde-3-phosphate glycolaldehyde transferase (rxn01200_c0), EC 2.2.1.1
   Glyceraldehyde3-phosphate + Sedoheptulose7-phosphate <=> ribose-5-phosphate + D-Xylulose5-phosphate  (cytosol)
   Genes: JCPJNN_09790 or JCPJNN_15965 or JCPJNN_15970 or JCPJNN_22045 or JCPJNN_09785 or JCPJNN_15970 or JCPJNN_22050 or JCPJNN_09790 or JCPJNN_15965 or JCPJNN_22045

7. ATP:D-ribose-5-phosphate diphosphotransferase (rxn00770_c0), EC 2.7.6.1
   ATP + ribose-5-phosphate <=> AMP + H+ + PRPP  (cytosol)
   Genes: JCPJNN_17265 or JCPJNN_26040

8. D-Ribose 1,5-phosphomutase (rxn00778_c0), EC 5.4.2.2, 5.4.2.7
   Ribose 1-phosphate <=> ribose-5-phosphate  (cytosol)
   Genes: JCPJNN_02920

9. ATP:2-dehydro-3-deoxy-D-gluconate 6-phosphotransferase (rxn01123_c0), EC 2.7.1.178, 2.7.1.45
   ATP + 2-keto-3-deoxygluconate => ADP + H+ + 2-Keto-3-deoxy-6-phosphogluconate  (cytosol)
   Genes: JCPJNN_23980

10. 2-dehydro-3-deoxy-D-gluconate-6-phosphate D-glyceraldehyde-3-phosphate-lyase (rxn03884_c0), EC 4.1.2.-, 4.1.2.14
   2-Keto-3-deoxy-6-phosphogluconate => Pyruvate + Glyceraldehyde3-phosphate  (cytosol)
   Genes: JCPJNN_05670 or JCPJNN_20885 or JCPJNN_23975

11. 2-dehydro-3-deoxy-D-gluconate D-glyceraldehyde-lyase (pyruvate-forming) (rxn15750_c0), EC 4.1.2.-, 4.1.2.51
   2-keto-3-deoxygluconate <=> Pyruvate + D-Glyceraldehyde  (cytosol)
   Genes: JCPJNN_05670 or JCPJNN_20885 or JCPJNN_23975

12. ATP:(R)-glycerate 2-phosphotransferase (rxn08647_c0), EC 2.7.1.-, 2.7.1.165, 2.7.1.31
   ATP + Glycerate => ADP + H+ + 2-Phospho-D-glycerate  (cytosol)
   Genes: JCPJNN_08595 or JCPJNN_08690

13. 6-Phospho-D-glucono-1,5-lactone lactonohydrolase (rxn01476_c0), EC 3.1.1.31
   H2O + 6-phospho-D-glucono-1-5-lactone => H+ + 6-Phospho-D-gluconate  (cytosol)
   Genes: JCPJNN_03215 or JCPJNN_14120

14. 6-Phospho-D-gluconate:NADP+ 2-oxidoreductase (decarboxylating) (rxn01115_c0), EC 1.1.1.351, 1.1.1.44
   NADP + 6-Phospho-D-gluconate => NADPH + CO2 + D-Ribulose5-phosphate  (cytosol)
   Genes: JCPJNN_14165

15. 2-Deoxy-D-ribose 1-phosphate 1,5-phosphomutase (rxn01986_c0), EC 5.4.2.7
   deoxyribose-1-phosphate <=> deoxyribose-5-phosphate  (cytosol)
   Genes: JCPJNN_02920

16. Deoxyribokinase (rxn01987_c0), EC 2.7.1.15
   ADP + H+ + deoxyribose-5-phosphate <=> ATP + Thyminose  (cytosol)
   Genes: JCPJNN_22425 or JCPJNN_28290

17. ATP:D-Gluconate 6-phosphotransferase (rxn01275_c0), EC 2.7.1.12
   ATP + GLCN => ADP + H+ + 6-Phospho-D-gluconate  (cytosol)
   Genes: JCPJNN_09495 or JCPJNN_29370